One subsystem of EMBL GEMs Kallipyga gabonensis GM4, a genome-scale metabolic model of Kallipyga gabonensis GM4: 18 reactions and 19 genes.
The model file names no subsystems; reactions are grouped by the subsystem or pathway that their identifiers have in BiGG, VMH, KEGG or MetaCyc, so a group may be only a fragment of its pathway.

1. Enolase, EC 4.2.1.11
   D-Glycerate 2-phosphate ⇌ H2O + Phosphoenolpyruvate  (cytosol)
   Genes: WP_053943411.1

2. Pyruvate kinase, EC 2.7.1.40
   ADP + H+ + Phosphoenolpyruvate → ATP + Pyruvate  (cytosol)
   Genes: WP_053942305.1

3. L-lactate dehydrogenase, EC 1.1.1.27
   L-Lactate + NAD+ ⇌ H+ + NADH + Pyruvate  (cytosol)
   Genes: WP_053943528.1

4. Phosphoglycerate mutase, EC 5.4.2.12
   D-Glycerate 2-phosphate ⇌ 3-Phospho-D-glycerate  (cytosol)
   Genes: WP_053942656.1

5. Phosphoglycerate kinase, EC 2.7.2.3
   3-Phospho-D-glycerate + ATP ⇌ 3-Phospho-D-glyceroyl phosphate + ADP  (cytosol)
   Genes: WP_053943413.1

6. Glyceraldehyde-3-phosphate dehydrogenase, EC 1.2.1.59
   Glyceraldehyde 3-phosphate + NAD+ + Phosphate ⇌ 3-Phospho-D-glyceroyl phosphate + H+ + NADH  (cytosol)
   Genes: WP_053943414.1

7. Fructose-bisphosphate aldolase, EC 4.1.2.13
   D-Fructose 1,6-bisphosphate ⇌ Dihydroxyacetone phosphate + Glyceraldehyde 3-phosphate  (cytosol)
   Genes: WP_053942181.1

8. Triose-phosphate isomerase, EC 5.3.1.1
   Dihydroxyacetone phosphate ⇌ Glyceraldehyde 3-phosphate  (cytosol)
   Genes: WP_053943412.1 or WP_053943413.1

9. Fructose-bisphosphatase, EC 3.1.3.11
   D-Fructose 1,6-bisphosphate + H2O → D-Fructose 6-phosphate + Phosphate  (cytosol)
   Genes: WP_053942284.1

10. Phosphofructokinase, EC 2.7.1.11
   ATP + D-Fructose 6-phosphate → ADP + D-Fructose 1,6-bisphosphate + H+  (cytosol)
   Genes: WP_053942306.1

11. Glucose-6-phosphate isomerase, EC 5.3.1.9
   D-Glucose 6-phosphate ⇌ D-Fructose 6-phosphate  (cytosol)
   Genes: WP_053942310.1

12. Glucose-6-phosphate phosphatase, EC 3.1.3.9
   D-Glucose 6-phosphate + H2O → D-Glucose + Phosphate  (cytosol)
   Genes: WP_053943211.1

13. Hexokinase (D-glucose:ATP), EC 2.7.1.2
   ATP + D-Glucose → ADP + D-Glucose 6-phosphate + H+  (cytosol)
   Genes: WP_053942164.1

14. 1,4-alpha-glucan branching enzyme (glycogen -> bglycogen), EC 2.4.1.18
   Glycogen → Branching glycogen  (cytosol)

15. Glycogen phosphorylase, EC 2.4.1.1
   Branching glycogen + Phosphate → D-Glucose 1-phosphate  (cytosol)
   Genes: WP_053942969.1

16. Glucose-1-phosphate adenylyltransferase, EC 2.7.7.27
   ATP + D-Glucose 1-phosphate + H+ → ADPglucose + Diphosphate  (cytosol)
   Genes: WP_053942549.1 or WP_053943409.1 or WP_053943410.1

17. Glycogen synthase (ADPGlc), EC 2.4.1.21
   ADPglucose → ADP + Glycogen + H+  (cytosol)
   Genes: WP_053942945.1 or WP_053943408.1

18. Glycogen phosphorylase
   Glycogen + Phosphate → D-Glucose 1-phosphate  (cytosol)
   Genes: WP_053942969.1

Subsystem: Glycolysis / Gluconeogenesis